Amino sugar and nucleotide sugar metabolism - Cronobacter sakazakii ATCC BAA-894
KEGG pathway esa00520
Organism: Cronobacter sakazakii ATCC BAA-894 (Prokaryotes > Bacteria > Enterobacteria > Cronobacter)
Genes are placed on KEGG's reference pathway by orthology. The organism may not use every step.
Class: Metabolism > Glycan biosynthesis and metabolism

UDP-GlcNAc biosynthesis, prokaryotes, Fru-6P => UDP-GlcNAc (module M00909, complete in this genome):
Step 1: D-Fructose 6-phosphate => D-Glucosamine 6-phosphate. L-Glutamine + D-Fructose 6-phosphate <=> L-Glutamate + D-Glucosamine 6-phosphate (R00768, EC 2.6.1.16). Catalysed by glutamine---fructose-6-phosphate transaminase (isomerizing): ESA_04001.
Step 2: D-Glucosamine 6-phosphate <=> alpha-D-Glucosamine 1-phosphate. alpha-D-Glucosamine 1-phosphate <=> D-Glucosamine 6-phosphate (R02060, EC 5.4.2.10). Catalysed by phosphoglucosamine mutase: ESA_03567.
Step 3: alpha-D-Glucosamine 1-phosphate => N-Acetyl-alpha-D-glucosamine 1-phosphate. Acetyl-CoA + alpha-D-Glucosamine 1-phosphate <=> CoA + N-Acetyl-alpha-D-glucosamine 1-phosphate (R05332, EC 2.3.1.157). Catalysed by bifunctional UDP-N-acetylglucosamine pyrophosphorylase / glucosamine-1-phosphate N-acetyltransferase: ESA_04002.
Step 4: N-Acetyl-alpha-D-glucosamine 1-phosphate => UDP-N-acetyl-alpha-D-glucosamine. UTP + N-Acetyl-alpha-D-glucosamine 1-phosphate <=> Diphosphate + UDP-N-acetyl-alpha-D-glucosamine (R00416, EC 2.7.7.23). Catalysed by bifunctional UDP-N-acetylglucosamine pyrophosphorylase / glucosamine-1-phosphate N-acetyltransferase: ESA_04002.

UDP-Glc biosynthesis, Glc => UDP-Glc (module M00549, complete in this genome):
Step 1: alpha-D-Glucose => alpha-D-Glucose 6-phosphate. ATP + alpha-D-Glucose <=> ADP + alpha-D-Glucose 6-phosphate (R01786, EC 2.7.1.2). Catalysed by glucokinase: ESA_00852.
Step 2: alpha-D-Glucose 6-phosphate <=> D-Glucose 1-phosphate. D-Glucose 1-phosphate <=> alpha-D-Glucose 6-phosphate (R00959, EC 5.4.2.2). Catalysed by phosphoglucomutase: ESA_02648.
Step 3: D-Glucose 1-phosphate <=> UDP-glucose. UTP + D-Glucose 1-phosphate <=> Diphosphate + UDP-glucose (R00289, EC 2.7.7.9). Catalysed by UTP--glucose-1-phosphate uridylyltransferase: ESA_01177, ESA_01533.

GDP-Man biosynthesis, Fru-6P => GDP-Man (module M01000, complete in this genome):
Step 1: D-Fructose 6-phosphate <=> D-Mannose 6-phosphate. D-Mannose 6-phosphate <=> D-Fructose 6-phosphate (R00772, EC 5.3.1.8). Catalysed by mannose-6-phosphate isomerase: ESA_01968, ESA_01679.
Step 2: D-Mannose 6-phosphate <=> D-Mannose 1-phosphate (R01818, EC 5.4.2.8). Catalysed by phosphomannomutase: ESA_01170.
Step 3: D-Mannose 1-phosphate <=> GDP-mannose. GTP + D-Mannose 1-phosphate <=> Diphosphate + GDP-mannose (R00885, EC 2.7.7.13). Catalysed by mannose-1-phosphate guanylyltransferase: ESA_01169.

UDP-Gal biosynthesis, Gal => UDP-Gal (module M00554, complete in this genome):
Step 1: alpha-D-Galactose => alpha-D-Galactose 1-phosphate. ATP + alpha-D-Galactose <=> ADP + alpha-D-Galactose 1-phosphate (R01092, EC 2.7.1.6). Catalysed by galactokinase: ESA_02588.
Step 2: alpha-D-Galactose 1-phosphate <=> UDP-alpha-D-galactose. UDP-glucose + alpha-D-Galactose 1-phosphate <=> D-Glucose 1-phosphate + UDP-alpha-D-galactose (R00955, EC 2.7.7.12). Catalysed by UDPglucose--hexose-1-phosphate uridylyltransferase: ESA_02587.

UDP-GlcA/GalA biosynthesis, UDP-Glc => UDP-GlcA => UDP-GalA (module M00999, complete in this genome):
Step 1: UDP-glucose => UDP-glucuronate. UDP-glucose + H2O + 2 NAD+ <=> UDP-glucuronate + 2 NADH + 2 H+ (R00286, EC 1.1.1.22). Catalysed by UDPglucose 6-dehydrogenase: ESA_01534.
Step 2: UDP-glucuronate <=> UDP-D-galacturonate (R01385, EC 5.1.3.6). Catalysed by UDP-glucuronate 4-epimerase: ESA_01535.

Further reactions:
* UDP-N-acetyl-alpha-D-glucosamine => UDP-N-acetyl-3-(1-carboxyvinyl)-D-glucosamine. Phosphoenolpyruvate + UDP-N-acetyl-alpha-D-glucosamine <=> UDP-N-acetyl-3-(1-carboxyvinyl)-D-glucosamine + Orthophosphate (R00660, EC 2.5.1.7). Catalysed by UDP-N-acetylglucosamine 1-carboxyvinyltransferase: ESA_03582.
* 1,6-Anhydro-N-acetyl-beta-muramate => N-Acetylmuramic acid 6-phosphate. ATP + 1,6-Anhydro-N-acetyl-beta-muramate + H2O <=> ADP + N-Acetylmuramic acid 6-phosphate (R12755, EC 2.7.1.170). Catalysed by anhydro-N-acetylmuramic acid kinase: ESA_01999.
* N-Acetyl-D-glucosamine => N-Acetyl-D-glucosamine 6-phosphate. ATP + N-Acetyl-D-glucosamine <=> ADP + N-Acetyl-D-glucosamine 6-phosphate (R01201, EC 2.7.1.59). Catalysed by N-acetylglucosamine kinase: ESA_02226.
* UDP-glucose <=> UDP-alpha-D-galactose (R00291, EC 5.1.3.2). Catalysed by UDP-glucose 4-epimerase: ESA_02586.
* D-Glucosamine 6-phosphate => D-Fructose 6-phosphate. D-Glucosamine 6-phosphate + H2O <=> D-Fructose 6-phosphate + Ammonia (R00765, EC 3.5.99.6). Catalysed by glucosamine-6-phosphate deaminase: ESA_02661.
* UDP-N-acetyl-alpha-D-glucosamine <=> UDP-N-acetyl-D-mannosamine (R00420, EC 5.1.3.14). Catalysed by UDP-N-acetylglucosamine 2-epimerase (non-hydrolysing): ESA_03772.
* N-Acetyl-D-mannosamine => N-Acetyl-D-mannosamine 6-phosphate. ATP + N-Acetyl-D-mannosamine <=> ADP + N-Acetyl-D-mannosamine 6-phosphate (R02705, EC 2.7.1.60). Catalysed by N-acylmannosamine kinase: ESA_03610.
* N-Acetyl-D-mannosamine 6-phosphate <=> N-Acetyl-D-glucosamine 6-phosphate. N-Acetyl-D-glucosamine 6-phosphate <=> N-Acetyl-D-mannosamine 6-phosphate (R02087, EC 5.1.3.9). Catalysed by N-acylglucosamine-6-phosphate 2-epimerase: ESA_00529.
* N-Acetyl-D-glucosamine 6-phosphate => D-Glucosamine 6-phosphate. N-Acetyl-D-glucosamine 6-phosphate + H2O <=> D-Glucosamine 6-phosphate + Acetate (R02059, EC 3.5.1.25). Catalysed by N-acetylglucosamine-6-phosphate deacetylase: ESA_02662.
* N-Acetyl-D-glucosamine => N-Acetyl-D-glucosamine 6-phosphate. Protein N(pi)-phospho-L-histidine + N-Acetyl-D-glucosamine <=> Protein histidine + N-Acetyl-D-glucosamine 6-phosphate (R05199, EC 2.7.1.193). Catalysed by sugar PTS system EIIA component: ESA_00828; N-acetylglucosamine PTS system EIICBA or EIICB component: ESA_02660.
* Chitobiose => N-Acetyl-D-glucosamine. Chitobiose + H2O <=> 2 N-Acetyl-D-glucosamine (R00022, EC 3.2.1.52). Catalysed by beta-N-acetylhexosaminidase: ESA_02237; hexosaminidase: ESA_02655.
* N-Acetylmuramic acid 6-phosphate <=> N-Acetyl-D-glucosamine 6-phosphate. (R)-Lactate + N-Acetyl-D-glucosamine 6-phosphate <=> N-Acetylmuramic acid 6-phosphate + H2O (R08555, EC 4.2.1.126). Catalysed by N-acetylmuramic acid 6-phosphate etherase: ESA_00699.
* N-Acetylmuramate => N-Acetylmuramic acid 6-phosphate. N-Acetylmuramate + Protein N(pi)-phospho-L-histidine <=> N-Acetylmuramic acid 6-phosphate + Protein histidine (R08559, EC 2.7.1.192). Catalysed by sugar PTS system EIIA component: ESA_00828.
* alpha-D-Glucose 6-phosphate <=> beta-D-Fructose 6-phosphate (R02740, EC 5.3.1.9). Catalysed by glucose-6-phosphate isomerase: ESA_00069.
* alpha-D-Glucose 6-phosphate <=> D-Fructose 6-phosphate (R13199, EC 5.3.1.9). Catalysed by glucose-6-phosphate isomerase: ESA_00069.
* D-Glucose 1-phosphate <=> ADP-glucose. ATP + D-Glucose 1-phosphate <=> Diphosphate + ADP-glucose (R00948, EC 2.7.7.27). Catalysed by glucose-1-phosphate adenylyltransferase: ESA_04311.
* Arabinan => L-Arabinose. Arabinan + H2O <=> Arabinan + L-Arabinose (R01762, EC 3.2.1.55). Catalysed by alpha-L-arabinofuranosidase: ESA_01942.
* D-Mannose => D-Mannose 6-phosphate. Protein N(pi)-phospho-L-histidine + D-Mannose <=> Protein histidine + D-Mannose 6-phosphate (R02630, EC 2.7.1.191). Catalysed by mannose PTS system EIIAB component: ESA_01435; mannose PTS system EIIC component: ESA_01434; mannose PTS system EIID component: ESA_01433.
* GDP-L-fucose <=> GDP-4-dehydro-6-deoxy-D-mannose. GDP-L-fucose + NADP+ <=> GDP-4-dehydro-6-deoxy-D-mannose + NADPH + H+ (R05692, EC 1.1.1.271). Catalysed by GDP-L-fucose synthase: ESA_01166.
* D-Fructose => D-Fructose 6-phosphate. ATP + D-Fructose <=> ADP + D-Fructose 6-phosphate (R00760, EC 2.7.1.4). Catalysed by fructokinase: ESA_02908, ESA_03525.
* D-Glucose => alpha-D-Glucose 6-phosphate. Protein N(pi)-phospho-L-histidine + D-Glucose <=> Protein histidine + alpha-D-Glucose 6-phosphate (R02738, EC 2.7.1.199). Catalysed by sugar PTS system EIIA component: ESA_00828; glucose PTS system EIICB or EIICBA component: ESA_02243; maltose/glucose PTS system EIICB component: ESA_00528, ESA_00736, ESA_01978; glucose PTS system EIICBA or EIICB component: ESA_02758.

Other genes on the map:
* ESA_03612: hypothetical protein [K01639; EC 4.1.3.3]
* ESA_03771: hypothetical protein [K02472; EC 1.1.1.336]
* ESA_01165: hypothetical protein [K01711; EC 4.2.1.47]

Modules complete in this genome:
* UDP-Glc biosynthesis, Glc => UDP-Glc (M00549)
* UDP-Gal biosynthesis, Gal => UDP-Gal (M00554)
* UDP-GlcNAc biosynthesis, prokaryotes, Fru-6P => UDP-GlcNAc (M00909)
* UDP-GlcA/GalA biosynthesis, UDP-Glc => UDP-GlcA => UDP-GalA (M00999)
* GDP-Man biosynthesis, Fru-6P => GDP-Man (M01000)
